One subsystem of Path2Models BMID000000140380, a genome-scale metabolic model of Prochlorococcus marinus (strain MIT 9211): 16 reactions and 11 genes.
The model assigns no subsystems; reactions are grouped by the KEGG pathway of their KEGG reaction, so a group may be only a fragment of its pathway. Arrows are two-way because the pipeline did not curate directions.

reaction | equation | compartment | EC | gene rule | PMID
chorismate:L-glutamine aminotransferase | chorismate(2-) + L-glutamine zwitterion <-> 4-amino-4-deoxychorismate(1-) + L-glutamate | intracellular | 2.6.1.85 | P9211_02021 or P9211_18251 | -
Tetrahydrofolyl-[Glu](n):L-glutamate gamma-ligase (ADP-forming) | Tetrahydrofolyl-[Glu](n) + ATP + L-glutamate <-> Tetrahydrofolyl-[Glu](n) + ADP + phosphate | intracellular | 6.3.2.17 | P9211_13501 | -
Tetrahydrofolate:L-glutamate gamma-ligase (ADP-forming) | ATP + (6S)-5,6,7,8-tetrahydrofolate + L-glutamate <-> a tetrahydrofolate-glutamate + ADP + phosphate | intracellular | 6.3.2.17 | P9211_13501 | -
7,8-dihydropteroate:L-glutamate ligase (ADP-forming) | H(+) + dihydrofolate(2-) + ADP + phosphate <-> ATP + L-glutamate + 7,8-dihydropteroate | intracellular | 6.3.2.12, 6.3.2.17 | P9211_13501 | -
2-amino-4-hydroxy-6-hydroxymethyl-7,8-dihydropteridine-diphosphate:4-aminobenzoate 2-amino-4-hydroxydihydropteridine-6-methenyltransferase | 2-Amino-4-hydroxy-6-hydroxymethyl-7,8-dihydropteridine diphosphate + 4-aminobenzoate <-> diphosphate(3-) + 7,8-dihydropteroate | intracellular | 2.5.1.15 | P9211_09371 | -
2-amino-4-hydroxy-6-hydroxymethyl-7,8-dihydropteridine:4-aminobenzoate 2-amino-4-hydroxydihydropteridine-6-methenyltransferase | H2O + 7,8-dihydropteroate <-> 4-aminobenzoate + 2-amino-6-(hydroxymethyl)-7,8-dihydropteridin-4-ol | intracellular | 2.5.1.15 | P9211_09371 | -
ATP:2-amino-4-hydroxy-6-hydroxymethyl-7,8-dihydropteridine 6'-pyrophosphotransferase | H(+) + 2-Amino-4-hydroxy-6-hydroxymethyl-7,8-dihydropteridine diphosphate + AMP <-> ATP + 2-amino-6-(hydroxymethyl)-7,8-dihydropteridin-4-ol | intracellular | 2.7.6.3 | P9211_03131 | -
2-amino-4-hydroxy-6-(D-erythro-1,2,3-trihydroxypropyl)-7,8-dihydropteridine glycolaldehyde-lyase | 7,8-dihydroneopterin <-> glycolaldehyde + 2-amino-6-(hydroxymethyl)-7,8-dihydropteridin-4-ol | intracellular | 4.1.2.25 | P9211_10591 | -
GTP 8,9-hydrolase | H(+) + H2O + GTP <-> Formamidopyrimidine nucleoside triphosphate | intracellular | 3.5.4.16 | P9211_14731 | -
formamidopyrimidine nucleoside triphosphate amidohydrolase | H2O + Formamidopyrimidine nucleoside triphosphate <-> 2 H(+) + formate + triaminopyrimidine triphosphate | intracellular | 3.5.4.16 | P9211_14731 | -
2,5-Diaminopyrimidine nucleoside triphosphate mutase | H(+) + triaminopyrimidine triphosphate <-> 2,5-Diamino-6-(5'-triphosphoryl-3',4'-trihydroxy-2'-oxopentyl)- amino-4-oxopyrimidine | intracellular | 3.5.4.16 | P9211_14731 | -
2-Amino-4-hydroxy-6-(erythro-1,2,3-trihydroxypropyl) dihydropteridine triphosphate hydrolase | H(+) + H2O + 7,8-dihydroneopterin 3'-triphosphate(4-) <-> 2,5-Diamino-6-(5'-triphosphoryl-3',4'-trihydroxy-2'-oxopentyl)- amino-4-oxopyrimidine | intracellular | 3.5.4.16 | P9211_14731 | -
7-carboxy-7-carbaguanine:ammonia ligase (ADP-forming) | H(+) + H2O + 7-cyano-7-deazaguanine + ADP + phosphate <-> NH4(+) + ATP + 7-carboxy-7-deazaguanine | intracellular | 6.3.4.20 | P9211_18241 | -
7-aminomethyl-7-carbaguanine:NADP+ oxidoreductase | 3 H(+) + 7-cyano-7-deazaguanine + 2 NADPH <-> 7-ammoniomethyl-7-deazaguanine + 2 NADP(+) | intracellular | 1.7.1.13 | P9211_15801 | -
2-amino-4-hydroxy-6-(erythro-1,2,3-trihydroxypropyl) dihydropteridine triphosphate lyase | H(+) + triphosphate(4-) + 6-pyruvoyl-5,6,7,8-tetrahydropterin <-> H(+) + 7,8-dihydroneopterin 3'-triphosphate(4-) | intracellular | 4.2.3.12 | P9211_01221 or P9211_05831 | -
7,8-dihydroneopterin 3'-triphosphate acetaldehyde-lyase (6-carboxy-5,6,7,8-tetrahydropterin and triphosphate-forming) | H(+) + H2O + 7,8-dihydroneopterin 3'-triphosphate(4-) <-> 2 H(+) + 6-carboxy-5,6,7,8-tetrahydropterin + triphosphate(4-) + acetaldehyde | intracellular | 4.1.2.50 | P9211_01221 or P9211_05831 | -

Genes: P9211_02021, P9211_18251, P9211_13501, P9211_09371, P9211_03131, P9211_10591, P9211_14731, P9211_01221, P9211_05831, P9211_18241, P9211_15801

Subsystem: Folate biosynthesis